One subsystem of Path2Models BMID000000141290, a genome-scale metabolic model of Ralstonia pickettii (strain 12D): 5 reactions and 6 genes.
The model assigns no subsystems; reactions are grouped by the KEGG pathway of their KEGG reaction, so a group may be only a fragment of its pathway. Arrows are two-way because the pipeline did not curate directions.

1. L-Phenylalanine:2-oxoglutarate aminotransferase, EC 2.6.1.1, 2.6.1.24, 2.6.1.42, 2.6.1.5, 2.6.1.57, 2.6.1.58, 2.6.1.60, 2.6.1.7, 2.6.1.9
   2-oxoglutarate + L-phenylalanine <-> keto-phenylpyruvate + L-glutamate  (intracellular)
   Genes: Rpic12D_0940 or Rpic12D_0846 or Rpic12D_2881 or Rpic12D_3021 or MetaCyc_GH9Y_948_MONOMER

2. L-phenylalanine:pyruvate aminotransferase, EC 2.6.1.58
   pyruvate + L-phenylalanine <-> keto-phenylpyruvate + L-alanine zwitterion  (intracellular)
   Genes: Rpic12D_0846 or Rpic12D_0940 or Rpic12D_2881 or Rpic12D_3021

3. (S)-2-Amino-6-oxohexanoate hydro-lyase (spontaneous), EC 1.4.1.18
   H(+) + H2O + L-1-piperideine-6-carboxylate <-> allysine zwitterion  (intracellular)

4. L-Lysine:NAD+ 6-oxidoreductase (deaminating), EC 1.4.1.18
   H2O + L-lysinium(1+) + NAD(+) <-> H(+) + NADH(2-) + NH4(+) + allysine zwitterion  (intracellular)

5. L-lysine carboxy-lyase (cadaverine-forming), EC 4.1.1.18
   H(+) + L-lysinium(1+) <-> CO(2) + cadaverine  (intracellular)
   Genes: MetaCyc_GH9Y_2213_MONOMER

Subsystem: Tropane, piperidine and pyridine alkaloid biosynthesis